A KEGG organism pathway
Organism: Aliivibrio fischeri ES114 (Prokaryotes > Bacteria > other Gammaproteobacteria > Aliivibrio)
Genes are placed on KEGG's reference pathway by orthology. The organism may not use every step.

Interactions and regulation (reference wiring, genes placed by orthology):
  Key: -> activation, -| inhibition, => induced expression, =| repressed expression, --- binding, -+- dissociation, ..> indirect effect, -/- lost interaction, ... state change.
  Orthophosphate is linked to phoR (relation type not given)
  phoR -> phoB (phosphorylation)
  Nitrate/Nitrite is linked to narQ (relation type not given)
  narQ -> narP (phosphorylation)
  Magnesium cation is linked to phoQ2/phoQ1 (relation type not given)
  phoQ2/phoQ1 -> phoP (phosphorylation)
  phoP => yedA
  Polymyxin B is linked to phoQ2/phoQ1 (relation type not given)
  Potassium cation is linked to envZ (relation type not given)
  envZ -> ompR (phosphorylation)
  D-Glucose 6-phosphate is linked to uhpC (relation type not given)
  uhpC -> uhpB
  uhpB -> uhpA (phosphorylation)
  uhpA => uhpT
  cpxA -> cpxR/VF_A0181 [cpxR] (phosphorylation)
  cpxR/VF_A0181 [cpxR] => degP
  csrA => gacS
  gacS -> gacA (phosphorylation)
  Copper is linked to cusS (relation type not given)
  cusS -> cusR (phosphorylation)
  cusR => cusC; cusB; cusA
  Trimethylamine N-oxide is linked to torS (relation type not given)
  torS -> torR (phosphorylation)
  torR => torC; torA; torD
  Ubiquinone/Menaquinone/2-Demethylmenaquinone -| arcB
  arcB -> arcA (phosphorylation)
  glnD -> glnB
  glnB -> ntrB
  ntrB -> ntrC (phosphorylation)
  ntrC => glnA
  Nitrogen is linked to ntrB (relation type not given)
  rpoN => pilA
  the complex of cheA + VF_A0092 [aer] group (VF_A0092 [aer], VF_A1071 [aer], VF_0777 [mcp], VF_0987 [mcp], VF_1091 [mcp], VF_1133 [mcp], VF_1369 [mcp], VF_1503 [mcp], VF_1618 [mcp], VF_1778 [mcp], VF_1789 [mcp], VF_2042 [mcp], VF_2161 [mcp], VF_2236 [mcp], VF_A0107 [mcp], VF_A0169 [mcp], VF_A0170 [mcp], VF_A0325 [mcp], VF_A0389 [mcp], VF_A0447 [mcp], VF_A0448 [mcp], VF_A0528 [mcp], VF_A0677 [mcp], VF_A1069 [mcp], VF_A1072 [mcp]) + cheW/VF_1828 [cheW] -> cheY/VF_1054 [cheY]; cheB; cheV1/cheV3/cheV2 (phosphorylation)
  cheB -| VF_A0092 [aer] group (demethylation)
  cheR -> VF_A0092 [aer] group (methylation)
  AI-2 is linked to luxP (relation type not given)
  the complex of luxQ + luxP -> luxU (phosphorylation)
  luxU -> luxO (phosphorylation)
  luxO => qrr1
  qrr1 -| litR
  litR => luxC; luxD; luxE; luxA; luxB
  N-(3-(S)-Hydroxybutyryl)homoserine lactone is linked to ainR (relation type not given)
  ainR -> luxU (phosphorylation)
  Tetrathionate is linked to VF_A0102 [ttrS] (relation type not given)
  VF_A0102 [ttrS] -> VF_A0103 [ttrR] (phosphorylation)
  flrA => flrB
  flrB -> flrC (phosphorylation)
  rpoN => flrB
  Pyruvate -> yehU
  yehU -> yehT (phosphorylation)
  flgM -| fliA

Genes:
  phoR (VF_1987): sensory histidine kinase in two-component regulatory system with PhoB [K07636; EC 2.7.13.3]
  phoB (VF_1988): DNA-binding response regulator in two-component regulatory system with PhoR [K07657]
  pstS2 (VF_1610): phosphate-binding protein [K02040]
  pstS (VF_1986): phosphate-binding protein [K02040]
  VF_A0555: phosphate-binding protein [K02040]
  phoQ2 (VF_0524): sensory histidine kinase in two-compoent regulatory system with PhoP [K07637; EC 2.7.13.3]
  phoQ1 (VF_0525): sensory histidine kinase in two-compoent regulatory system with PhoP [K07637; EC 2.7.13.3]
  phoP (VF_0526): DNA-binding response regulator in two-component regulatory system with PhoQ [K07660]
  yedA (VF_0109): predicted inner membrane protein [K07790]
  envZ (VF_0115): EnvZ osmolarity sensory histidine kinase in two-component regulatory system with OmpR [K07638; EC 2.7.13.3]
  ompR (VF_0114): OmpR DNA-binding osmolarity response regulator in two-component regulatory system with EnvZ [K07659]
  cpxA (VF_2344): sensory histidine kinase in two-component regulatory system with CpxR [K07640; EC 2.7.13.3]
  cpxR (VF_2343): DNA-binding response regulator in two-component regulatory system with CpxA [K07662]
  VF_A0181: probable transcriptional regulator SyrB [K07662]
  degP (VF_2225): serine endoprotease DegP (protease Do), periplasmic [K04771; EC 3.4.21.107]
  cusS (VF_A0178): sensory histidine kinase in two-component regulatory system with CusR, senses copper ions [K07644; EC 2.7.13.3]
  cusR (VF_A0179): DNA-binding response regulator in two-component regulatory system with CusS [K07665]
  cusC (VF_A0443): copper/silver resistance outer membrane protein [K07796]
  cusB (VF_A0444): copper/silver efflux system, membrane fusion protein [K07798]
  cusA (VF_A0445): copper/silver efflux system, membrane component [K07787]
  flaE (VF_1862): Flagellin FlaE [K02406]
  flaD (VF_1863): Flagellin FlaD [K02406]
  flaC (VF_1864): Flagellin FlaC [K02406]
  flaB (VF_1865): Flagellin FlaB [K02406]
  flaA (VF_1866): Flagellin FlaA [K02406]
  flaF (VF_2079): flagellin FlaF [K02406]
  fliA (VF_1834): RNA polymerase, sigma-28 (sigma-F, FliA) factor [K02405]
  motA1 (VF_0714): flagellar motor protein MotA1 [K02556]
  motA2 (VF_A0186): flagellar motor protein MotA2 [K02556]
  torS (VF_1619): hybrid sensory histidine kinase in two-component regulatory system with TorR [K07647; EC 2.7.13.3]
  torR (VF_1570): DNA-binding response regulator in two-component regulatory system with TorS [K07772]
  torC (VF_A0298): trimethylamine N-oxide reductase, cytochrome c-type subunit [K03532]
  torA (VF_A0299): trimethylamine N-oxide (TMAO) reductase I, catalytic subunit [K07811; EC 1.7.2.3]
  torD (VF_1571): chaperone involved in maturation of TorA subunit of trimethylamine N-oxide reductase system I [K03533]
  arcB (VF_2122): hybrid sensory histidine kinase in two-component regulatory system with ArcA [K07648; EC 2.7.13.3]
  arcA (VF_2120): DNA-binding response regulator in two-component regulatory system with ArcB or CpxA [K07773]
  dnaA (VF_0009): chromosomal replication initiator protein DnaA [K02313]
  VF_1088: anaerobic C4-dicarboxylate transporter [K07792]
  dcuB (VF_2064): C4-dicarboxylate antiporter [K07792]
  maeA (VF_1558): malate dehydrogenase, (decarboxylating, NAD-requiring) (malic enzyme) [K00027; EC 1.1.1.38]
  yehU (VF_1149): predicted sensory kinase in two-component system with YehT [K27882; EC 2.7.13.3]
  yehT (VF_1148): predicted response regulator in two-component system with YehU [K27883]
  yhjX (VF_A0611): predicted transporter [K08177]
  narQ (VF_1908): sensory histidine kinase in two-component regulatory system with NarP (NarL) [K07674; EC 2.7.13.3]
  narP (VF_1909): DNA-binding response regulator in two-component regulatory system with NarQ [K07685]
  frdA (VF_2334): fumarate reductase (anaerobic) catalytic and NAD/flavoprotein subunit [K00244; EC 1.3.5.1]
  frdB (VF_2335): fumarate reductase (anaerobic), Fe-S subunit [K00245; EC 1.3.5.1]
  frdC (VF_2336): fumarate reductase (anaerobic), membrane anchor subunit [K00246]
  frdD (VF_2337): fumarate reductase (anaerobic), membrane anchor subunit [K00247]
  uhpC (VF_A0039): membrane protein regulates uhpT expression [K07783]
  uhpB (VF_A0040): sensory histidine kinase in two-component regulatory sytem with UhpA [K07675; EC 2.7.13.3]
  uhpA (VF_A0041): DNA-binding response regulator in two-component regulatory system wtih UhpB [K07686]
  uhpT (VF_A0042): hexose phosphate transporter [K07784]
  gacS (VF_2082): hybrid sensory histidine kinase, in two-component regulatory system with GacA [K07678; EC 2.7.13.3]
  gacA (VF_1627): DNA-binding response regulator in two-component regulatory system with GacS [K07689]
  csrA (VF_0538): pleiotropic regulatory protein for carbon source metabolism [K03563]
  VF_0510: fimbrial protein precursor [K02651]
  flp2 (VF_A0218): fimbrial protein precursor Flp1 [K02651]
  flp1 (VF_0512): Flp pilus assembly protein CpaB family [K02279]
  VF_A0219: tungstate-binding protein precursor [K02279]
  VF_0513: general secretion pathway protein
  VF_A0220: general secretion pathway protein
  VF_0515: ATPase involved in chromosome partitioning [K02282]
  VF_A0222: ATPase involved in chromosome partitioning [K02282]
  tadA1 (VF_0516): putative type IV secretion NTPase [K02283; EC 7.4.2.8]
  tadA2 (VF_A0223): putative type IV secretion NTPase [K02283; EC 7.4.2.8]
  tadB1 (VF_0517): TadB-like protein involved in pilus formation and/or protein secretion [K12510]
  tadB2 (VF_A0224): TadB-like protein involved in pilus formation and/or protein secretion [K12510]
  tadC1 (VF_0518): bipartite nuclear localization signal containing protein [K12511]
  tadC2 (VF_A0225): bipartite nuclear localization signal containing protein [K12511]
  glnD (VF_1964): uridylyltransferase [K00990; EC 2.7.7.59]
  glnB (VF_1942): regulatory protein P-II for glutamine synthetase [K04751]
  ntrB (VF_0096): nitrogen regulatory sensory histidine kinase in two-component regulatory system with NtrC [K07708; EC 2.7.13.3]
  ntrC (VF_0095): fused DNA-binding response regulator in two-component regulatory system with NtrB: nitrogen regulatory response regulator/sigma54 interaction protein [K07712]
  glnA (VF_0098): glutamine synthetase [K01915; EC 6.3.1.2]
  rpoN (VF_0387): RNA polymerase, sigma 54 (sigma N) factor [K03092]
  pilA (VF_2185): pilin subunit PilA [K02650]
  cheR (VF_1878): chemotaxis regulator, protein-glutamate methyltransferase, CheR [K00575; EC 2.1.1.80]
  VF_0777: methyl-accepting chemotaxis protein [K03406]
  VF_0987: methyl-accepting chemotaxis protein [K03406]
  VF_1091: methyl-accepting chemotaxis protein [K03406]
  VF_1133: methyl-accepting chemotaxis protein [K03406]
  VF_1369: methyl-accepting chemotaxis protein [K03406]
  VF_1503: methyl-accepting chemotaxis protein [K03406]
  VF_1618: methyl-accepting chemotaxis protein [K03406]
  VF_1778: methyl-accepting chemotaxis protein [K03406]
  VF_1789: methyl-accepting chemotaxis protein [K03406]
  VF_2042: methyl-accepting chemotaxis protein [K03406]
  VF_2161: methyl-accepting chemotaxis protein [K03406]
  VF_2236: methyl-accepting chemotaxis protein [K03406]
  VF_A0107: methyl-accepting chemotaxis protein [K03406]
  VF_A0169: methyl-accepting chemotaxis protein [K03406]
  VF_A0170: methyl-accepting chemotaxis protein [K03406]
  VF_A0325: methyl-accepting chemotaxis protein [K03406]
  VF_A0389: methyl-accepting chemotaxis protein [K03406]
  VF_A0447: methyl-accepting chemotaxis protein [K03406]
  VF_A0448: methyl-accepting chemotaxis protein [K03406]
  VF_A0528: methyl-accepting chemotaxis protein [K03406]
  VF_A0677: methyl-accepting chemotaxis protein [K03406]
  VF_A1069: methyl-accepting chemotaxis protein [K03406]
  VF_A1072: methyl-accepting chemotaxis protein [K03406]
  VF_A0092: methyl-accepting chemotaxis protein, putative aerotaxis receptor [K03776]
  VF_A1071: methyl-accepting chemotaxis protein, putative aerotaxis receptor [K03776]
  cheW (VF_1826): chemotaxis coupling protein CheW [K03408]
  VF_1828: C-terminal CheW domain, putative chemotaxis coupling protein [K03408]
  cheA (VF_1831): chemotactic sensory histidine kinase CheA, in two-component regulatory system with CheB and CheY [K03407; EC 2.7.13.3]
  VF_1054: ScrF protein [K03413]
  cheY (VF_1833): chemotaxis regulator CheY, transmits signal to flagellar motor component [K03413]
  cheB (VF_1830): chemotaxis response regulator protein-glutamate methylesterase CheB [K03412; EC 3.1.1.61, 3.5.1.44]
  cheV1 (VF_1879): CheW/CheY hybrid protein CheV1 [K03415]
  cheV3 (VF_A0698): CheW/CheY hybrid protein CheV3 [K03415]
  cheV2 (VF_A0802): CheW/CheY hybrid protein CheV2 [K03415]
  luxP (VF_0707): periplasmic AI-2 binding protein LuxP [K10910]
  luxQ (VF_0708): membrane-bound sensor histidine kinase LuxQ [K10909; EC 2.7.13.3, 3.1.3.-]
  ainR (VF_1036): putative autoinducer regulatory protein AinR [K15850; EC 2.7.13.3, 3.1.3.-]
  luxU (VF_0938): autoinducer phosphorelay protein LuxU [K10911]
  luxO (VF_0937): autoinducer repressor protein LuxO [K10912]
  qrr1 (VF_2597): Qrr1 quorum regulatory RNA [K15851]
  litR (VF_2177): quorum sensing transcriptional regulator LitR (HapR) [K10913]
  luxC (VF_A0923): acyl-CoA reductase LuxC [K03400; EC 1.2.1.50]
  luxD (VF_A0922): acyl transferase LuxD [K15853; EC 2.3.1.-]
  luxA (VF_A0921): luciferase alpha chain LuxA [K00494; EC 1.14.14.3]
  luxB (VF_A0920): luciferase beta chain LuxB [K15854; EC 1.14.14.3]
  luxE (VF_A0919): long-chain-fatty-acid ligase LuxE [K06046; EC 6.2.1.19]
  VF_A0102: two component sensor histidine kinase [K13040; EC 2.7.13.3]
  VF_A0103: two component response regulator [K13041]
  flrA (VF_1856): sigma-54-dependent transcriptional activator FlrA [K10941]
  flrB (VF_1855): sensory histidine kinase FlrB [K10942; EC 2.7.13.3]
  flrC (VF_1854): two-component response regulator FlrC [K10943]
  crp (VF_2280): DNA-binding transcriptional regulator CRP [K10914]
  yneH (VF_0423): predicted glutaminase [K01425; EC 3.5.1.2]
  VF_2220: ubiquinol-cytochrome c reductase iron-sulfur subunit [K00411; EC 7.1.1.8]
  VF_2218: cytochrome b [K00412]
  VF_2217: cytochrome c1 [K00413]
  ccoN (VF_1299): cytochrome c oxidase, cbb3-type, subunit I [K00404; EC 7.1.1.9]
  ccoO (VF_1300): cytochrome c oxidase, cbb3-type, subunit II [K00405]
  ccoQ (VF_1301): Cbb3-type cytochrome oxidase component FixQ family [K00407]
  ccoP (VF_1302): cytochrome c oxidase, cbb3-type, subunit III [K00406]
  cydA (VF_0953): cytochrome d terminal oxidase, subunit I [K00425; EC 7.1.1.7]
  cydB (VF_0954): cytochrome d terminal oxidase, subunit II [K00426; EC 7.1.1.7]
  ybgT (VF_0955): cyd operon protein YbgT [K00424; EC 7.1.1.7]
  VF_1162: outer membrane protein TolC [K12340]
  tolC (VF_2233): transport channel [K12340]
  VF_A0592: type I secretion outer membrane protein [K12340]
  gfcE (VF_0162): predicted exopolysaccharide export protein [K01991]
  etp (VF_0164): phosphotyrosine-protein phosphatase [K25307; EC 3.1.3.48]
  wzc (VF_0165): protein-tyrosine kinase, chain length regulator in capsular polysaccharide biosynthesis [K16692; EC 2.7.10.3]
  flgM (VF_1881): flagellar anti-sigma-28 factor FlgM [K02398]
  VF_A1084: methyl-accepting chemotaxis protein

This pathway is Two-component system - Aliivibrio fischeri ES114.
KEGG pathway vfi02020
Class: Environmental Information Processing > Signal transduction
